indole-3-acetate degradation in an organism or community that the file does not name
Subsystem of Prokaryote_Universal (emmamglass/reconstructor), a genome-scale metabolic model of an organism or community that the file does not name. It holds 7 reactions.
The model file names no subsystems; reactions are grouped by the subsystem or pathway that their identifiers have in BiGG, VMH, KEGG or MetaCyc, so a group may be only a fragment of its pathway.

reaction | equation | compartment | EC | gene rule | PMID
Anthranilate Hydroxylase | O2 + 3 H+ + Anthranilate + NADH-P-OR-NOP ⇌ CO2 + NH3 + Catechol + NAD(P)+ | cytosol | 1.14.12.1 | - | -
RXN-3941 | O2 + Indoleacetate → (3-hydroxy-2-oxo-indol-3-yl)acetate | cytosol | - | - | -
RXN-3942 | Acetate + Dioxindole → 2 H+ + (3-hydroxy-2-oxo-indol-3-yl)acetate | cytosol | - | - | -
RXN-3943 | Dioxindole → 2 H+ + Isatin | cytosol | - | - | -
RXN-3944 | H+ + (2-aminophenyl)(oxo)acetate → H2O + Isatin | cytosol | 3.5.2.20 | - | -
rxn41468_c | NADH + O2 + H+ + Indoleacetate → H2O + NAD + (2-hydroxy-1H-indol-3-yl)acetate | cytosol | 1.14.13.235 | - | -
rxn48004_c | NADH + O2 + H+ + (2-hydroxy-1H-indol-3-yl)acetate → H2O + NAD + (3-hydroxy-2-oxo-indol-3-yl)acetate | cytosol | - | - | -